Cardiolipin Biosynthesis CL(18:1(9Z)/20:5(5Z,8Z,11Z,14Z,17Z)/16:1(9Z)/22:5(7Z,10Z,13Z,16Z,19Z)) (SMP0215755, PW217448)

Organism: Homo sapiens
Category: Metabolic

Description
Cardiolipin (CL) is an important component of the inner mitochondrial membrane where it constitutes about 20% of the total lipid composition. It is essential for the optimal function of numerous enzymes that are involved in mitochondrial energy metabolism (Wikipedia). Cardiolipin biosynthesis occurs mainly in the mitochondria, but there also exists an alternative synthesis route for CDP-diacylglycerol that takes place in the endoplasmic reticulum. This second route may supplement this pathway. All membrane-localized enzymes are coloured dark green in the image. First, dihydroxyacetone phosphate (or glycerone phosphate) from glycolysis is used by the cytosolic enzyme glycerol-3-phosphate dehydrogenase [NAD(+)] to synthesize sn-glycerol 3-phosphate. Second, the mitochondrial outer membrane enzyme glycerol-3-phosphate acyltransferase esterifies an acyl-group to the sn-1 position of sn-glycerol 3-phosphate to form 1-acyl-sn-glycerol 3-phosphate (lysophosphatidic acid or LPA). Third, the enzyme 1-acyl-sn-glycerol-3-phosphate acyltransferase converts LPA into phosphatidic acid (PA or 1,2-diacyl-sn-glycerol 3-phosphate) by esterifying an acyl-group to the sn-2 position of the glycerol backbone. PA is then transferred to the inner mitochondrial membrane to continue cardiolipin synthesis. Fourth, magnesium-dependent phosphatidate cytidylyltransferase catalyzes the conversion of PA into CDP-diacylglycerol. Fifth, CDP-diacylglycerol--glycerol-3-phosphate 3-phosphatidyltransferase synthesizes phosphatidylglycerophosphate (PGP). Sixth, phosphatidylglycerophosphatase and protein-tyrosine phosphatase dephosphorylates PGP to form phosphatidylglycerol (PG). Last, cardiolipin synthase catalyzes the synthesis of cardiolipin by transferring a phosphatidyl group from a second CDP-diacylglycerol to PG. It requires a divalent metal cation cofactor.

Reactions among these elements
1. Dihydroxyacetone phosphate + NADH => Glycerol 3-phosphate + NAD; enzyme: Glycerol-3-phosphate dehydrogenase [NAD(+)], cytoplasmic (GPD1)
2. CDP-DG(18:1(9Z)/20:5(5Z,8Z,11Z,14Z,17Z)) + Glycerol 3-phosphate => PGP(18:1(9Z)/20:5(5Z,8Z,11Z,14Z,17Z)) + Cytidine monophosphate; enzyme: CDP-diacylglycerol--glycerol-3-phosphate 3-phosphatidyltransferase, mitochondrial
3. Oleoyl-CoA + Glycerol 3-phosphate => Coenzyme A + LysoPA(18:1(9Z)/0:0); enzyme: Glycerol-3-phosphate acyltransferase (GPAM), glycerol-3-phosphate acyltransferase
4. LysoPA(18:1(9Z)/0:0) + Eicosapentaenoyl-CoA => Coenzyme A + PA(18:1(9Z)/20:5(5Z,8Z,11Z,14Z,17Z)); enzyme: 1-Acyl-sn-glycerol-3-phosphate acyltransferase epsilon

Proteins
Glycerol-3-phosphate dehydrogenase [NAD(+)], cytoplasmic (GPD1, P21695); 1-Acyl-sn-glycerol-3-phosphate acyltransferase epsilon (AGPAT5, Q9NUQ2); Phosphatidate cytidylyltransferase 2 (CDS2, O95674); CDP-diacylglycerol--glycerol-3-phosphate 3-phosphatidyltransferase, mitochondrial (PGS1, Q32NB8); Phosphatidylglycerophosphatase and protein-tyrosine phosphatase 1 (PTPMT1, Q8WUK0); Cardiolipin synthase (CRLS1, Q9UJA2); Glycerol-3-phosphate acyltransferase

Genes in the diagram
GPAM

Metabolites
CDP-DG(16:1(9Z)/22:5(7Z,10Z,13Z,16Z,19Z)); CDP-DG(18:1(9Z)/20:5(5Z,8Z,11Z,14Z,17Z)); Coenzyme A; Cytidine monophosphate; Cytidine triphosphate; Dihydroxyacetone phosphate; Eicosapentaenoyl-CoA; Glycerol 3-phosphate; Hydrogen Ion; LysoPA(18:1(9Z)/0:0); NAD; NADH; Oleoyl-CoA; PA(18:1(9Z)/20:5(5Z,8Z,11Z,14Z,17Z)); PG(16:0/16:0); PGP(18:1(9Z)/20:5(5Z,8Z,11Z,14Z,17Z)); Phosphate; Pyrophosphate; Water

References
PMID 16678169, PMID 21173190, PMID 22409430, PMID 16460752, PMID 24549054, PMID 7772607, PMID 14702039, PMID 17974005